One subsystem of 853.0 (lanl/friendlyNets), a genome-scale metabolic model of Faecalibacterium prausnitzii: 11 reactions and 6 genes.
The model file names no subsystems; reactions are grouped by the subsystem or pathway that their identifiers have in BiGG, VMH, KEGG or MetaCyc, so a group may be only a fragment of its pathway.

- 2-C-methyl-D-erythritol4-phosphate + NADP <=> 1-deoxy-D-xylulose5-phosphate + NADPH + H+ in the cytosol. 1-Deoxy-D-xylulose-5-phosphate isomeroreductase (EC 1.1.1.267), encoded by UYJ01646.1.
- CTP + 2-C-methyl-D-erythritol4-phosphate => PPi + 4--cytidine5-diphospho-2-C-methyl-D-erythritol in the cytosol. CTP: 2-C-Methyl-D-erythritol 4-phosphate cytidylyltransferase (EC 2.7.7.60), no gene assigned.
- 4--cytidine5-diphospho-2-C-methyl-D-erythritol + ATP => ADP + H+ + 2-phospho-4--cytidine5-diphospho-2-C-methyl-D-erythritol in the cytosol. ATP:4-(Cytidine 5'-diphospho)-2-C-methyl-D-erythritol 2-phosphotransferase (EC 2.7.1.148), encoded by UYJ01348.1.
- 2-phospho-4--cytidine5-diphospho-2-C-methyl-D-erythritol <=> 2-C-methyl-D-erythritol2-4-cyclodiphosphate + CMP in the cytosol. 2-Phospho-4-(cytidine 5'-diphospho)-2-C-methyl-D-erythritol CMP-lyase (cyclizing) (EC 4.6.1.12), encoded by UYJ01161.1.
- 2 H+ + 2-C-methyl-D-erythritol2-4-cyclodiphosphate + 2 Reducedferredoxin => H2O + 1-Hydroxy-2-methyl-2-butenyl 4-diphosphate + 2 Oxidizedferredoxin in the cytosol. (E)-4-hydroxy-3-methylbut-2-en-1-yl-diphosphate:oxidized ferredoxinoxidoreductase (hydrating) (EC 1.17.7.1), no gene assigned.
- 1-Hydroxy-2-methyl-2-butenyl 4-diphosphate + NADH + H+ => DMAPP + H2O + NAD in the cytosol. 1-hydroxy-2-methyl-2-(E)-butenyl 4-diphosphate reductase (dmpp) (EC 1.17.1.2), encoded by UYJ02417.1.
- Isopentenyldiphosphate + DMAPP => PPi + H+ + Geranyldiphosphate in the cytosol. Dimethylallyl-diphosphate:isopentenyl-diphosphate (EC 2.5.1.1), no gene assigned.
- Geranyldiphosphate + Isopentenyldiphosphate => PPi + H+ + Farnesyldiphosphate in the cytosol. Geranyl-diphosphate:isopentenyl-diphosphate geranyltrans-transferase (EC 2.5.1.10), encoded by UYJ01803.1.
- 4 Isopentenyldiphosphate + Farnesyldiphosphate => 4 PPi + 4 H+ + all-trans-Heptaprenyl diphosphate in the cytosol. (2E,6E)-farnesyl-diphosphate:isopentenyl-diphosphate farnesyltranstransferase (adding 4 isopentenyl units) (EC 2.5.1.30), encoded by UYJ01724.1.
- NADPH + H+ + 1-Hydroxy-2-methyl-2-butenyl 4-diphosphate => H2O + NADP + Isopentenyldiphosphate in the cytosol. isopentenyl-diphosphate:NAD(P)+ oxidoreductase (EC 1.17.1.2), encoded by UYJ02417.1.
- 7 Isopentenyldiphosphate + trans,trans,cis-Geranylgeranyl diphosphate => 7 PPi + 7 H+ + Bactoprenyl diphosphate in the cytosol. (2E,6E)-farnesyl-diphosphate:isopentenyl-diphosphate cistransferase (adding 8 isopentenyl units) (EC 2.5.1.31), no gene assigned.

Subsystem: Terpenoid backbone biosynthesis